One subsystem of Phenylobacterium-zucineum (paromita98/RECONSTRUCTION-OF-GENOME-SCALE-METABOLIC-MODEL), a genome-scale metabolic model of Phenylobacterium zucineum: 5 reactions and 8 genes.

1. D-xylose:NAD+ 1-oxidoreductase, EC 1.1.1.175
   NAD + Xylose <=> H+ + NADH + D-Xylonolactone  (cytosol)
   Genes: NC_011144_1_2826106_2825363

2. D-xylose:NAD+ 1-oxidoreductase, EC 1.1.1.175
   NAD + alpha-D-Xylose <=> H+ + NADH + D-Xylonolactone  (cytosol)
   Genes: NC_011144_1_2826106_2825363

3. D-Xylonate hydro-lyase, EC 4.2.1.82
   D-Xylonate => H2O + 2-Dehydro-3-deoxy-D-xylonate  (cytosol)
   Genes: NC_011144_1_2209947_2208301

4. 2-dehydro-3-deoxy-D-arabinonate hydro-lyase (2,5-dioxopentanoate-forming), EC 4.2.1.141
   2-Dehydro-3-deoxy-D-xylonate => H2O + 2,5-Dioxopentanoate  (cytosol)
   Genes: NC_011144_1_2828639_2827569

5. 2,5-dioxopentanoate:NADP+ 5-oxidoreductase, EC 1.2.1.3, 1.1.1.70
   H2O + NADP + 2,5-Dioxopentanoate <=> 2 H+ + 2-Oxoglutarate + NADPH  (cytosol)
   Genes: NC_011144_1_1133377_1131989 or NC_011144_1_1842043_1843404 or NC_011144_1_2233759_2232326 or NC_011144_1_2827533_2826115 or NC_011144_1_3263137_3261725

Genes: NC_011144_1_1133377_1131989, NC_011144_1_1842043_1843404, NC_011144_1_2233759_2232326, NC_011144_1_2827533_2826115, NC_011144_1_3263137_3261725, NC_011144_1_2826106_2825363, NC_011144_1_2209947_2208301, NC_011144_1_2828639_2827569

Subsystem: D-xylose degradation V